One subsystem of KBase model GCF_000025885.1, a genome-scale metabolic model of Aminobacterium colombiense DSM 12261: 16 reactions and 22 genes.
The model file names no subsystems; reactions are grouped by the subsystem or pathway that their identifiers have in BiGG, VMH, KEGG or MetaCyc, so a group may be only a fragment of its pathway.

1. Cob(1)alamin transport via ABC system, EC 3.6.3.33
   H2O [cytosol] + ATP [cytosol] + Cbl [extracellular space] → ADP [cytosol] + Phosphate [cytosol] + H+ [cytosol] + Cbl [cytosol]
   Genes: AMICO_RS01700 and AMICO_RS01695

2. Na+/glutamate symport
   L-Glutamate [extracellular space] + Na+ [extracellular space] ⇌ L-Glutamate [cytosol] + Na+ [cytosol]
   Genes: AMICO_RS01350

3. nonpolar-amino-acid-transporting ATPase, EC 3.6.3.22
   H2O [cytosol] + ATP [cytosol] + L-Leucine [extracellular space] → ADP [cytosol] + Phosphate [cytosol] + H+ [cytosol] + L-Leucine [cytosol]
   Genes: (AMICO_RS07285 and AMICO_RS00765) or (AMICO_RS07305 and AMICO_RS00745) or (AMICO_RS00755 and AMICO_RS07295) or (AMICO_RS00760 and AMICO_RS07290) or (AMICO_RS07300 and AMICO_RS00750)

4. nonpolar-amino-acid-transporting ATPase, EC 3.6.3.22
   H2O [cytosol] + ATP [cytosol] + L-Methionine [extracellular space] → ADP [cytosol] + Phosphate [cytosol] + L-Methionine [cytosol] + H+ [cytosol]
   Genes: AMICO_RS08500 and AMICO_RS08505

5. spermidine transport via ABC system, EC 3.6.3.31
   H2O [cytosol] + ATP [cytosol] + Spermidine [extracellular space] → ADP [cytosol] + Phosphate [cytosol] + H+ [cytosol] + Spermidine [cytosol]
   Genes: AMICO_RS04635 and AMICO_RS09600

6. Pantothenate sodium symporter
   PAN [extracellular space] + Na+ [extracellular space] ⇌ PAN [cytosol] + Na+ [cytosol]
   Genes: panF [AMICO_RS00410]

7. D-methionine transport via ABC system, EC 7.4.2.j
   H2O [cytosol] + ATP [cytosol] + D-Methionine [extracellular space] → ADP [cytosol] + Phosphate [cytosol] + H+ [cytosol] + D-Methionine [cytosol]
   Genes: AMICO_RS08500 and AMICO_RS08505

8. putrescine transport via ABC system, EC 3.6.3.31
   H2O [cytosol] + ATP [cytosol] + Putrescine [extracellular space] → ADP [cytosol] + Phosphate [cytosol] + H+ [cytosol] + Putrescine [cytosol]
   Genes: AMICO_RS04635 and AMICO_RS09600

9. Glycine betaine transport via ABC system, EC 3.A.1.12.-
   H2O [cytosol] + ATP [cytosol] + BET [extracellular space] → ADP [cytosol] + Phosphate [cytosol] + H+ [cytosol] + BET [cytosol]
   Genes: AMICO_RS00160

10. formate transport in via proton symport
   Formate [extracellular space] + H+ [extracellular space] ⇌ Formate [cytosol] + H+ [cytosol]
   Genes: AMICO_RS02200

11. nonpolar-amino-acid-transporting ATPase, EC 3.6.3.22
   H2O [cytosol] + ATP [cytosol] + L-Proline [extracellular space] → ADP [cytosol] + Phosphate [cytosol] + H+ [cytosol] + L-Proline [cytosol]
   Genes: AMICO_RS00160

12. monosaccharide-transporting ATPase, EC 3.6.3.17
   H2O [cytosol] + ATP [cytosol] + D-Ribose [extracellular space] → ADP [cytosol] + Phosphate [cytosol] + H+ [cytosol] + D-Ribose [cytosol]
   Genes: AMICO_RS01810

13. nonpolar-amino-acid-transporting ATPase, EC 3.6.3.22
   H2O [cytosol] + ATP [cytosol] + L-Isoleucine [extracellular space] → ADP [cytosol] + Phosphate [cytosol] + H+ [cytosol] + L-Isoleucine [cytosol]
   Genes: (AMICO_RS07285 and AMICO_RS00765) or (AMICO_RS07305 and AMICO_RS00745) or (AMICO_RS00755 and AMICO_RS07295) or (AMICO_RS00760 and AMICO_RS07290) or (AMICO_RS07300 and AMICO_RS00750)

14. ATP phosphohydrolase (polar-amino-acid-importing), EC 3.6.3.21, 7.4.2.1
   H2O [cytosol] + ATP [cytosol] + L-Glutamine [extracellular space] → ADP [cytosol] + Phosphate [cytosol] + L-Glutamine [cytosol] + H+ [cytosol]
   Genes: AMICO_RS00345

15. nonpolar-amino-acid-transporting ATPase, EC 3.6.3.22
   H2O [cytosol] + ATP [cytosol] + L-Valine [extracellular space] → ADP [cytosol] + Phosphate [cytosol] + H+ [cytosol] + L-Valine [cytosol]
   Genes: (AMICO_RS07285 and AMICO_RS00765) or (AMICO_RS07305 and AMICO_RS00745) or (AMICO_RS00755 and AMICO_RS07295) or (AMICO_RS00760 and AMICO_RS07290) or (AMICO_RS07300 and AMICO_RS00750)

16. manganese transport in via proton symport, EC 2.A.55.-.-
   Mn2+ [extracellular space] + H+ [extracellular space] → Mn2+ [cytosol] + H+ [cytosol]

Genes: AMICO_RS01700, AMICO_RS01695, AMICO_RS01350, AMICO_RS07285, AMICO_RS00765, AMICO_RS07305, AMICO_RS00745, AMICO_RS00755, AMICO_RS07295, AMICO_RS00760, AMICO_RS07290, AMICO_RS07300, AMICO_RS00750, AMICO_RS08500, AMICO_RS08505, AMICO_RS04635, AMICO_RS09600, panF, AMICO_RS00160, AMICO_RS02200, AMICO_RS01810, AMICO_RS00345

Subsystem: Transport, Inner Membrane